Tyrosine, Tryptophan, and Phenylalanine Metabolism in an organism or community that the file does not name
Subsystem of ModelinRefCondition_glx_c (bgoli/cbmpy-dev), a genome-scale metabolic model of an organism or community that the file does not name. It holds 19 reactions.
The model file names no subsystems; reactions are grouped by the subsystem or pathway that their identifiers have in BiGG, VMH, KEGG or MetaCyc, so a group may be only a fragment of its pathway.

1. tyrosine transaminase, EC 2.6.1.1, 2.6.1.5, 2.6.1.57
   2-Oxoglutarate + L-Tyrosine <=> 3-(4-Hydroxyphenyl)pyruvate + L-Glutamate  (cytosol)

2. phenylalanine transaminase, EC 2.6.1.1, 2.6.1.5, 2.6.1.57
   2-Oxoglutarate + L-Phenylalanine <=> L-Glutamate + Phenylpyruvate  (cytosol)

3. shikimate kinase, EC 2.7.1.71
   ATP + Shikimate => ADP + H+ + Shikimate 5-phosphate  (cytosol)

4. chorismate synthase, EC 4.2.3.5
   5-O-(1-Carboxyvinyl)-3-phosphoshikimate => Phosphate + chorismate  (cytosol)

5. anthranilate synthase, EC 4.1.3.27
   L-Glutamine + chorismate => H+ + L-Glutamate + Pyruvate + Anthranilate  (cytosol)

6. anthranilate phosphoribosyltransferase, EC 2.4.2.18
   5-Phospho-alpha-D-ribose 1-diphosphate + Anthranilate => Diphosphate + N-(5-Phospho-D-ribosyl)anthranilate  (cytosol)

7. phosphoribosylanthranilate isomerase (irreversible), EC 5.3.1.24
   N-(5-Phospho-D-ribosyl)anthranilate => 1-(2-Carboxyphenylamino)-1-deoxy-D-ribulose 5-phosphate  (cytosol)

8. indole-3-glycerol-phosphate synthase, EC 4.1.1.48
   H+ + 1-(2-Carboxyphenylamino)-1-deoxy-D-ribulose 5-phosphate => CO2 + H2O + C'-(3-Indolyl)-glycerol 3-phosphate  (cytosol)

9. Tryptophan synthase (indoleglycerol phosphate), EC 4.1.2.8, 4.2.1.20
   C'-(3-Indolyl)-glycerol 3-phosphate => Glyceraldehyde 3-phosphate + Indole  (cytosol)

10. Tryptophan synthase (indole), EC 4.2.1.122, 4.2.1.20
   Indole + L-Serine <=> L-Tryptophan + H2O  (cytosol)

11. tryptophan synthase (indoleglycerol phosphate), EC 4.2.1.20
   L-Serine + C'-(3-Indolyl)-glycerol 3-phosphate => H2O + Glyceraldehyde 3-phosphate + L-Tryptophan  (cytosol)

12. chorismate mutase, EC 5.4.99.5
   chorismate => Prephenate  (cytosol)

13. prephenate dehydratase, EC 4.2.1.51, 4.2.1.91
   H+ + Prephenate => CO2 + H2O + Phenylpyruvate  (cytosol)

14. prephenate dehydrogenase, EC 1.3.1.12
   NAD+ + Prephenate => NADH + 3-(4-Hydroxyphenyl)pyruvate + CO2  (cytosol)

15. amidase, EC 3.5.1.4
   H2O + Indole-3-acetamide => Ammonium + Indole-3-acetate  (cytosol)

16. amidase, EC 3.5.1.11, 3.5.1.4
   H2O + 2-Phenylacetamide => Ammonium + Phenylacetic acid  (cytosol)

17. 3-deoxy-D-arabino-heptulosonate 7-phosphate synthetase, EC 2.5.1.54
   H2O + D-Erythrose 4-phosphate + Phosphoenolpyruvate => Phosphate + 2-Dehydro-3-deoxy-D-arabino-heptonate 7-phosphate  (cytosol)

18. 3-dehydroquinate synthase, EC 4.2.3.4
   2-Dehydro-3-deoxy-D-arabino-heptonate 7-phosphate => Phosphate + 3-Dehydroquinate  (cytosol)

19. 3-dehydroquinate dehydratase, irreversible, EC 4.2.1.10
   3-Dehydroquinate => H2O + 3-Dehydroshikimate  (cytosol)